Model Exported from COBRA Toolbox (qLSLab/integrate): Glycine and Serine Metabolism
Organism: an organism or community that the file does not name
6 reactions and 6 genes.
The model file names no subsystems; reactions are grouped by the subsystem or pathway that their identifiers have in BiGG, VMH, KEGG or MetaCyc, so a group may be only a fragment of its pathway.

- 3phosphoDglyceratec + NADc -> NADHc + Hc + 3phosphonooxypyruvatec in the cytoplasm. PHGDH (EC 1.1.1.95), encoded by HGNC:8923.
- glutamatec + 3phosphonooxypyruvatec -> AKGc + 3phosphoserinec in the cytoplasm. PSAT1 (EC 2.6.1.52), encoded by HGNC:19129.
- H2Oc + 3phosphoserinec -> Pic + serinec in the cytoplasm. PSPH (EC 3.1.3.3), encoded by HGNC:9577.
- serinec + THFc -> H2Oc + glycinec + 5_10methyleneTHFc in the cytoplasm. cSHMT (EC 2.1.2.1), encoded by HGNC:10850.
- H2Oc + glycinec + 5_10methyleneTHFc -> serinec + THFc in the cytoplasm. cSHMT (EC 2.1.2.1), encoded by HGNC:10850.
- serinec -> pyruvatec + NH3c in the cytoplasm. SDS (EC 4.3.1.15, 4.3.1.17, 4.3.1.19), encoded by HGNC:10691 or HGNC:30404.